Taurine and hypotaurine metabolism in an organism or community that the file does not name
Subsystem of BC01_08 (blhansen/GEM_method_review), a genome-scale metabolic model of an organism or community that the file does not name. It holds 5 reactions and 4 genes.
The model file names no subsystems; reactions are grouped by the subsystem or pathway that their identifiers have in BiGG, VMH, KEGG or MetaCyc, so a group may be only a fragment of its pathway.

- L-cysteine + dioxygen => 3-sulfino-L-alanine(1-) + 2 H+ in the cytoplasm. cysteine oxidase (EC 1.13.11.20), encoded by HGNC:1795.
- 3-sulfino-L-alanine(1-) + 2 H+ => CO2 + hypotaurine in the cytoplasm. 3-Sulfino-L-alanine carboxy-lyase (EC 4.1.1.29), encoded by HGNC:18966 or HGNC:4092 or HGNC:4093.
- 2 hypotaurine + dioxygen => 2 taurine in the cytoplasm. Hypotaurine oxidase, no gene assigned.
- 2 3-sulfino-L-alanine(1-) + 2 H+ + dioxygen => 2 L-cysteate(1-) in the cytoplasm. cysteinesulfinic acid oxidase, no gene assigned.
- L-cysteate(1-) + H+ => CO2 + taurine in the cytoplasm. 3-Sulfoalanine carboxy-lyase (EC 4.1.1.15, 4.1.1.29), encoded by HGNC:18966 or HGNC:4092 or HGNC:4093.